One subsystem of EMBL GEMs Pseudomonas putida PA14H7, a genome-scale metabolic model of Pseudomonas putida PA14H7: 13 reactions and 15 genes.
The model file names no subsystems; reactions are grouped by the subsystem or pathway that their identifiers have in BiGG, VMH, KEGG or MetaCyc, so a group may be only a fragment of its pathway.

1. Aspartate-semialdehyde dehydrogenase, EC 1.2.1.11
   L-Aspartate 4-semialdehyde + Nicotinamide adenine dinucleotide phosphate + Phosphate ⇌ 4-Phospho-L-aspartate + H+ + Nicotinamide adenine dinucleotide phosphate - reduced  (cytosol)
   Genes: WP_038994186.1

2. Aspartate kinase, EC 2.7.2.4
   L-Aspartate + ATP ⇌ 4-Phospho-L-aspartate + ADP  (cytosol)
   Genes: WP_038996440.1

3. L-allo-threonine dehydrogenase, EC 1.1.1.381
   L-Allo-threonine + Nicotinamide adenine dinucleotide phosphate ⇌ L-2-Amino-3-oxobutanoate + H+ + Nicotinamide adenine dinucleotide phosphate - reduced  (cytosol)
   Genes: WP_038997424.1 or WP_038999192.1

4. Dihydrodipicolinate synthase
   L-Aspartate 4-semialdehyde + Pyruvate → 2,3-Dihydrodipicolinate + H+ + 2 H2O  (cytosol)
   Genes: WP_038995503.1 or WP_038996627.1

5. Dihydrodipicolinate reductase (NADPH), EC 1.3.1.26
   2,3-Dihydrodipicolinate + H+ + Nicotinamide adenine dinucleotide phosphate - reduced → Nicotinamide adenine dinucleotide phosphate + 2,3,4,5-Tetrahydrodipicolinate  (cytosol)
   Genes: WP_038998653.1

6. Tetrahydrodipicolinate succinylase, EC 2.3.1.117
   H2O + Succinyl-CoA + 2,3,4,5-Tetrahydrodipicolinate → Coenzyme A + N-Succinyl-2-L-amino-6-oxoheptanedioate  (cytosol)

7. Succinyldiaminopimelate transaminase, EC 2.6.1.17
   2-Oxoglutarate + N-Succinyl-LL-2,6-diaminoheptanedioate ⇌ L-Glutamate + N-Succinyl-2-L-amino-6-oxoheptanedioate  (cytosol)
   Genes: WP_038996748.1

8. Homoserine kinase, EC 2.7.1.39
   ATP + L-Homoserine → ADP + H+ + O-Phospho-L-homoserine  (cytosol)
   Genes: WP_038997823.1

9. Threonine synthase, EC 4.2.3.1
   H2O + O-Phospho-L-homoserine → Phosphate + L-Threonine  (cytosol)
   Genes: WP_038996811.1

10. Succinyl-diaminopimelate desuccinylase, EC 3.5.1.18
   H2O + N-Succinyl-LL-2,6-diaminoheptanedioate → LL-2,6-Diaminoheptanedioate + Succinate  (cytosol)
   Genes: WP_038995600.1 or WP_038996755.1

11. Diaminopimelate epimerase, EC 5.1.1.7
   LL-2,6-Diaminoheptanedioate ⇌ Meso-2,6-Diaminoheptanedioate  (cytosol)
   Genes: WP_038998073.1

12. Diaminopimelate decarboxylase, EC 4.1.1.20
   Meso-2,6-Diaminoheptanedioate + H+ → CO2 + L-Lysine  (cytosol)
   Genes: WP_038998075.1

13. Lysine decarboxylase, EC 4.1.1.18
   H+ + L-Lysine → 1,5-Diaminopentane + CO2  (cytosol)
   Genes: WP_038996155.1

Subsystem: Threonine and Lysine Metabolism